crotonate fermentation (to acetate and cyclohexane carboxylate) in Streptococcus constellatus subsp. constellatus
Subsystem of Generated by homology with MetaCyc database (JunGeng/Microbiota-D3), a genome-scale metabolic model of Streptococcus constellatus subsp. constellatus. It holds 3 reactions and 4 genes.

1. acetyl-CoA C-acetyltransferase;acetoacetyl-CoA thiolase;acetyl-CoA acetyltransferase;acetoacetyl-CoA beta-ketothiolase, EC 2.3.1.9
   2 acetyl-CoA ⇌ acetoacetyl-CoA + coenzyme A  (system)
   Genes: I6J13_RS02125 [WP_003069049.1] or I6J13_RS08145 [WP_006270641.1]
   Rhea 21039; KEGG R00238

2. (S)-3-hydroxybutyryl-CoA dehydrogenase;hydroxybutyryl-coA dehydrogenase;(S)-3-hydroxybutanoyl-CoA dehydrogeanse, EC 1.1.1.35
   NAD+ + (S)-3-hydroxybutanoyl-CoA ⇌ acetoacetyl-CoA + NADH + H+  (system)
   Genes: I6J13_RS02130 [WP_006269489.1]
   Rhea 30802; KEGG R01975

3. crotonyl-CoA hydratase;(S)-3-hydroxybutanoyl-CoA hydratase;crotonase;(S)-3-hydroxybutanoyl-CoA hydro-lyase (crotonoyl-CoA-forming);3-hydroxybutyryl-CoA dehydratase, EC 4.2.1.150
   (S)-3-hydroxybutanoyl-CoA ⇌ crotonyl-CoA + H2O  (system)
   Genes: I6J13_RS02120 [WP_006269504.1]
   Rhea 26561; KEGG R03026